SRR9275277.asm1 (Gibbons-Lab/2021_microbiome_course_data), a genome-scale metabolic model of an organism or community that the file does not name: subsystems with one or two reactions
The model file names no subsystems; reactions are grouped by the subsystem or pathway that their identifiers have in BiGG, VMH, KEGG or MetaCyc, so a group may be only a fragment of its pathway.

- (R)-Propane-1,2-diol => H2O + Propanal in the cytosol. R Propane 1 2 diol dehydratase, no gene assigned.
Subsystem: 1 2 Propanediol Catabolism

- 2-Dehydropantoate <=> 3-Methyl-2-oxobutanoate + Formaldehyde in the cytosol. 2-dehydropantoate formaldehyde-lyase (3-methyl-2-oxobutanoate-forming) (EC 2.1.2.11, 4.1.2.12), encoded by k141_66_66.
- Beta-Alanine + ATP + (R)-Pantoate => AMP + H+ + (R)-Pantothenate + Diphosphate in the cytosol. Pantoate---beta-alanine ligase (EC 6.3.2.1), encoded by k141_64_235.
Subsystem: Pantothenate and CoA biosynthesis

- Acetoacetyl-CoA + H+ + NADPH <=> (R)-3-Hydroxybutyryl-CoA + NADP+ in the cytosol. Acetoacetyl CoA reductase (EC 1.1.1.36), encoded by k141_23_48.
Subsystem: PHB byosynthesis

- Alpha-L-Arabinan (3 subunits) + 2 H2O => 3 L-Arabinose in the extracellular space. Alpha-N-arabinofuranosidase, encoded by k141_31_170.
Subsystem: Pentose and glucuronate interconversions

- N-Acetyl-D-glucosamine 6-phosphate <=> N-Acetyl-D-glucosamine 1-phosphate in the cytosol. Phosphoacetylglucosamine mutase (EC 5.4.2.3), no gene assigned.
Subsystem: Aminosugars metabolism

- 2-(alpha-Hydroxyethyl)thiamine diphosphate + Pyruvate => (S)-2-Acetolactate + Thiamine diphosphate in the cytosol. Acetolactate synthase (step 2), encoded by k141_10_35.
Subsystem: Amino acid metabolism: Valine, Leucine and Isoleucine biosynthesis

- R Acetoin + CoA + NAD+ => Acetaldehyde + Acetyl-CoA + H+ + NADH in the cytosol. Acetoin dehydrogenase, encoded by k141_70_31.
Subsystem: Alternate Carbon, Butanediol Metabolism

- Adenosyl cobinamide + H2O <=> Adenosyl-cobyric acid + 1-Aminopropan-2-ol in the cytosol. MNXR85327 (EC 3.5.1.90), no gene assigned.
Subsystem: Vitamins & Cofactor Biosynthesis

- 2-Aminoethylphosphonate + Pyruvate => Phosphonoacetaldehyde + L-Alanine + H+ in the cytosol. 2 aminoethylphosphonate pyruvate transaminase (EC 2.6.1.37), encoded by k141_16_71.
- Phosphonoacetaldehyde + H2O => Acetaldehyde + Phosphate in the cytosol. Phosphonoacetaldehyde hydrolase (EC 3.11.1.1), encoded by k141_16_71 or k141_16_72.
Subsystem: aminophosphonate metabolism

- 2-Aminoethylphosphonate + Pyruvate <=> L-Alanine + Phosphonoacetaldehyde + H+ in the cytosol. 2 aminoethylphosphonate pyruvate transaminase, encoded by k141_16_71.
- H2O + Phosphonoacetaldehyde => Acetaldehyde + Phosphate in the cytosol. Phosphonoacetaldehyde hydrolase, encoded by k141_16_72.
Subsystem: Phosphonate and phosphinate metabolism

- 5-amino-1-(5-phospho-D-ribosyl)imidazole + H2O => 4-Amino-5-hydroxymethyl-2-methylpyrimidine + Glycolaldehyde + 0.5 O2 + Phosphate in the cytosol. 4 amino 5 hydroxymethyl 2 methylpyrimidine synthetase, encoded by k141_39_52.
- Dethiobiotin + 2 Sulfur => Biotin + Hydrogen sulfide in the cytosol. Biotin synthase (EC 2.8.1.6), encoded by k141_44_41.
Subsystem: Coenzymes and prosthetic groups

- O Acetyl L homoserine + Hydrogen sulfide => Acetate + L-Homocysteine + H+ in the cytosol. O-aceytlhomoserine thiol lyase, encoded by k141_46_13.
Subsystem: Amino acid metabolism: Cysteine and Methionine metabolism

- 5-amino-1-(5-phospho-D-ribosyl)imidazole + ATP + CO2 + H2O => 5-amino-1-(5-phospho-D-ribosyl)imidazole-4-carboxylate + ADP + 2 H+ + Phosphate in the cytosol. Phosphoribosylaminoimidazole carboxylase  ATP dependent, encoded by k141_29_5.
- ATP + Glycine + 5-Phospho-beta-D-ribosylamine <=> ADP + N1-(5-Phospho-D-ribosyl)glycinamide + H+ + Phosphate in the cytosol. Phosphoribosylamine---glycine ligase (EC 6.3.4.13), encoded by k141_11_101.
Subsystem: Purine metabolism (De novo)

- 5-amino-1-(5-phospho-D-ribosyl)imidazole + CO2 <=> 5-amino-1-(5-phospho-D-ribosyl)imidazole-4-carboxylate + H+ in the cytosol. Phosphoribosylaminoimidazole carboxylase (EC 4.1.1.21), encoded by k141_29_5 or (k141_29_5 and k141_66_61).
Subsystem: IMP Biosynthesis

- D-Glyceraldehyde + H+ + NADPH <=> Glycerol + NADP+ in the cytosol. Alcohol dehydrogenase  glycerol  NADP (EC 1.1.1.2, 1.1.1.21, 1.1.1.372, 1.1.1.72), encoded by k141_32_102 or k141_32_81.
Subsystem: Glycerolipid metabolism

- 2-Demethylmenaquinone 8 + S-Adenosyl-L-methionine + H+ => S-Adenosyl-L-homocysteine + Menaquinol 8 in the cytosol. S-adenosylmethione:2-demthylmenaquinone methyltransferase (menaquinone 8), encoded by k141_64_166.
Subsystem: Ubiquinone Biosynthesis

- Chorismate + Ammonium => Anthranilate + H2O + H+ + Pyruvate in the cytosol. Anthranilate synthase 2 (EC 4.1.3.27), encoded by k141_66_147 or k141_66_148 or (k141_66_147 and k141_66_148).
- NADP+ + Quinate <=> 3-Dehydroquinate + H+ + NADPH in the cytosol. Quinate dehydrogenase  NADP, encoded by k141_64_165.
Subsystem: Phenylalanine, tyrosine and tryptophan biosynthesis

- L-Carnosine + H2O => Beta-Alanine + L-Histidine in the cytosol. Nalpha-(beta-alanyl)-L-histidine hydrolase IR, encoded by k141_46_75 or k141_64_35.
- Beta-Alanine + Pyruvate <=> L-Alanine + Malonate semialdehyde in the cytosol. B alanine pyruvate aminotransferase (EC 2.6.1.18), encoded by k141_44_41.
Subsystem: beta-Alanine metabolism

- Adenosine 5'-phosphosulfate + Reduced thioredoxin => AMP + 2 H+ + Sulfite + Oxidized thioredoxin in the cytosol. Adenosine 5'-phosphosulfate reductase; (EC 1.8.4.10), encoded by k141_31_118 or k141_51_143.
Subsystem: Sulfur metabolism

- L-Arginine [extracellular space] + Ornithine [cytosol] <=> L-Arginine [cytosol] + Ornithine [extracellular space]. Arginine/ornithine antiporter, encoded by k141_51_108.
Subsystem: ARG transport

- L-Aspartate + H+ => L-Alanine + CO2 in the cytosol. Aspartate 4-decarboxylase (EC 4.1.1.12), encoded by k141_31_92.
- Pyruvate + L-Serine => L-Alanine + Hydroxypyruvate in the cytosol. Serine-pyruvate aminotransferase (EC 2.6.1.51), encoded by k141_16_71.
Subsystem: Alanine, aspartate and glutamate metabolism

- Betaine aldehyde + H2O + NADP+ => Glycine betaine + 2 H+ + NADPH in the cytosol. Betaine-aldehyde dehydrogenase (EC 1.2.1.8), no gene assigned.
- Choline sulfate + H2O => Choline + H+ + Sulfate in the cytosol. CHOLINE-SULFATASE-RXN (EC 3.1.6.6), encoded by k141_69_139.
Subsystem: Alternate Carbon and Nitrogen source, Amines and Polyamines Metabolism

- Cellobiose + H2O => 2 D-Glucose in the periplasm. Beta glucosidase  periplasmic, encoded by k141_52_183.
Subsystem: Cell Envelope Biosynthesis, Cellulose Metabolism

- 3-Ureidoisobutyrate + H2O + 2 H+ => L-3-Amino-isobutanoate + CO2 + Ammonium in the cytosol. Beta ureidopropionase, no gene assigned.
Subsystem: Alternate Carbon and Nitrogen source, Nucleotide Metabolism

- Cellobiose + Phosphate <=> D-Glucose 1-phosphate + D-Glucose in the cytosol. Cellobiose phosphorylase (EC 2.4.1.20), encoded by k141_32_103.
Subsystem: Cellulose Metabolism

- Choline + NAD+ => Betaine aldehyde + H+ + NADH in the cytosol. Choline dehydrogenase (EC 1.1.1.1), encoded by k141_32_81.
Subsystem: Other Amino Acid Metabolism

- Choline + FAD => Betaine aldehyde + FADH2 in the cytosol. Choline dehydrogenase  FAD dependent (EC 1.1.99.1), encoded by k141_31_100.
Subsystem: Other function

- FAD + H2O + D-Methionine => 2-keto-4-methylthiobutyrate + FADH2 + Ammonium in the cytosol. D Amino acid dehydrogenase  D met, no gene assigned.
Subsystem: Alternate Carbon and Nitrogen source, D Amino acids Metabolism

- NADH + Orotate + H+ => (S)-Dihydroorotate + NAD+ in the cytosol. Dihydoorotic acid dehydrogenase (EC 1.3.1.14), encoded by k141_66_29.
Subsystem: Pyrimidine Biosynthesis

- 2,5-diketo-D-gluconate + H+ + NADPH => 2-Dehydro-D-gluconate + NADP+ in the cytosol. 2 5 diketo D gluconate reductase, no gene assigned.
- D-Galacturonate + H2O + NAD+ <=> D-Galactarate + 2 H+ + NADH in the cytosol. Galacturonate dehydrogenase, no gene assigned.
Subsystem: Alternate Carbon, Ascorbate and Aldarate Metabolism

- 2,3-diketo-5-methylthio-1-phosphopentane + H2O => 1,2-Dihydroxy-5-(methylthio)pent-1-en-3-one + Phosphate in the cytosol. Enolase-phosphatase E1 (EC 3.1.3.77), no gene assigned.
Subsystem: Methionine Salvage

- FADH2 + Menaquinone 8 => FAD + Menaquinol 8 in the cytosol. Menaquinone:FAD oxidoreductase, encoded by k141_19_23 or (k141_19_22 and k141_19_23).
Subsystem: Energy Metabolism

- Formate + NAD+ => CO2 + NADH in the cytosol. Formate dehydrogenase (EC 1.2.1.2), encoded by k141_23_76.
Subsystem: Methane metabolism

- Flavin mononucleotide reduced C17H21N4O9P + Methanesulfonate + O2 => Formaldehyde + FMN C17H19N4O9P + H2O + H+ + Sulfite in the cytosol. FmnRD dependent monooxygenase  methanesulfonate, no gene assigned.
Subsystem: Phosphate and sulfur

- Farnesyl diphosphate + Isopentenyl diphosphate => Geranylgeranyl diphosphate + Diphosphate in the cytosol. Farnesyltranstransferase (EC 2.5.1.29), encoded by k141_10_50 or k141_52_66 or k141_69_228.
Subsystem: Cholesterol metabolism

- Adenosyl cobinamide + GTP <=> Adenosyl cobinamide phosphate + GDP + H+ in the cytosol. GDOCBIK, encoded by k141_39_149.
Subsystem: Vitamin B12 and protoheme metabolism

- Beta-1,3/1,4-glucan (Barley, n=4, Glc beta1->3,4 Glc) + 3 H2O => 4 D-Glucose in the cytosol. Glucan hydrolysis by beta-1,4- and beta-1,3 glucosidase, encoded by k141_16_81 or k141_52_147.
- Beta-1,3/1,4-glucan (Barley, n=6, Glc beta1->3,4 Glc) + 5 H2O => 6 D-Glucose in the cytosol. Glucan hydrolysis by beta-1,4- and beta-1,3 glucosidase, encoded by k141_16_81 or k141_52_147.
Subsystem: Glucan Metabolism

- Glyoxylate + H+ + NADH + Ammonium => Glycine + H2O + NAD+ in the cytosol. Gylcine dehydrogenase (deamidating), encoded by k141_60_2.
Subsystem: Photorespiration/Glyoxylate Degredation

- (R)-S-Lactoylglutathione <=> Reduced glutathione + Methylglyoxal in the cytosol. Glyoxalase I; Ni-dependent (EC 4.4.1.5), encoded by k141_60_184.
Subsystem: Calvin cycle/Pentose phosphate pathway

- 2 Reduced glutathione + Hydrogen peroxide => Oxidized glutathione + 2 H2O in the cytosol. Glutathione peridoxase (EC 1.11.1.9), encoded by k141_69_193.
Subsystem: Glutathione metabolism

- H+ + NADPH <=> Hydrogen + NADP+ in the cytosol. Bidirectional [NiFe] Hydrogenase (EC 1.12.1.3, 1.12.1.5), encoded by k141_23_76 and k141_23_78.
Subsystem: Hydrogen production

- 2 H+ + Hydroxylamine + NADH <=> H2O + NAD+ + Ammonium in the cytosol. Hydroxylamine reductase (EC 1.7.1.10, 1.7.99.1), encoded by k141_60_157.
- Nitrate + Reduced thioredoxin => H2O + Nitrite + Oxidized thioredoxin in the cytosol. NTRARz, encoded by k141_69_193.
Subsystem: Nitrite metabolism

- All trans Hexaprenyl diphosphate + Isopentenyl diphosphate => All-trans-Heptaprenyl diphosphate + Diphosphate in the cytosol. Trans-hexaprenyltranstransferase (EC 2.5.1.-), encoded by k141_69_228.
Subsystem: Teichoic acid biosynthesis

- Mercaptopyruvate + Sulfite => Pyruvate + Thiosulfate in the cytosol. 3-Mercaptopyruvate:Cyanide Sulfurtransferase, no gene assigned.
Subsystem: Sulfite metabolism

- Isocitrate + NAD+ <=> 2-Oxoglutarate + CO2 + NADH in the cytosol. Isocitrate dehydrogenase (NAD) (EC 1.1.1.286, 1.1.1.41), encoded by k141_10_41.
Subsystem: Citrate cycle (TCA cycle)

- (S)-3-Methyl-2-oxopentanoate + L-Glutamate <=> 2-Oxoglutarate + L-Isoleucine in the cytosol. Branched-chain-amino-acid transaminase, encoded by k141_26_57.
- 3-Methyl-2-oxobutanoate + CoA + Oxidized ferredoxin => CO2 + Reduced ferredoxin + H+ + Isobutyryl-CoA in the cytosol. VOR2bE, encoded by k141_31_165.
Subsystem: Stickland Reaction

- Acetyl-CoA + 20 H+ + 7 Malonyl CoA + 14 NADPH => 7 CO2 + 8 CoA + 6 H2O + Hexadecanoate (n-C16:0) + 14 NADP+ in the cytosol. B-ketoacyl synthetase (palmitate, n-C16:0) (EC 2.3.1.41, 2.3.1.85), encoded by (k141_26_114 and k141_69_131) or (k141_39_47 and k141_51_15 and k141_69_131) or (k141_26_114 and k141_39_47 and k141_51_15 and k141_64_156 and k141_69_131).
Subsystem: Fatty acid elongation

- H+ [extracellular space] + Potassium [cytosol] => H+ [cytosol] + Potassium [extracellular space]. Potassium transport out via proton antiport, encoded by k141_64_51.
- Zinc [extracellular space] => Zinc [cytosol]. Cation Diffusion Facilitator (Cdf) Tcdb:2.A.4.2.3, encoded by k141_11_94 or k141_46_47 or k141_52_239 or k141_52_7.
Subsystem: Channel-type facilitator

- D-Lactate + Menaquinone 6 => Menaquinol 6 + Pyruvate in the cytosol. LDH D1, encoded by k141_52_140.
- 3 H+ [cytosol] + Menaquinone 6 [cytosol] + NADPH [cytosol] => 2 H+ [extracellular space] + Menaquinol 6 [cytosol] + NADP+ [cytosol]. NDH 1, encoded by k141_23_77 and k141_64_49 and k141_64_51 and k141_64_55 and k141_64_57 and k141_64_58.
Subsystem: Respiratory chain

- H2O + Laminaribiose => 2 D-Glucose in the cytosol. Laminaribiase, encoded by k141_16_81 or k141_52_147.
Subsystem: Laminarine Metabolism

- ATP + (R)-3-Hydroxybutanoate + 2 L-Lysine + 2 NADP+ + 3.5 O2 + Octanoyl-CoA (n-C8:0CoA) + Salicylate + L-Serine => ADP + Carboxymycobactin T (R=8 carbon, final carbon is carboxyl group) + CO2 + CoA + 5 H2O + 2 H+ + 2 NADPH + Phosphate in the cytosol. MCBTS3, encoded by k141_39_47 and k141_57_11.
Subsystem: Membrane Metabolism

- H+ + NADPH + 0.5 O2 => H2O + NADP+ in the cytosol. Mehler reaction (EC 1.6.3.2), encoded by k141_64_90.
Subsystem: Photosynthesis

- 2-C-methyl-D-erythritol 4-phosphate + CTP + H+ => 4-(cytidine 5'-diphospho)-2-C-methyl-D-erythritol + Diphosphate in the cytosol. 2-C-methyl-D-erythritol 4-phosphate cytidylyltransferase, encoded by k141_26_17.
Subsystem: Cofactor and Prosthetic Group Biosynthesis, Terpenoid backbone biosynthesis

- H2O + 1D-myo-Inositol 1-phosphate => Myo-Inositol + Phosphate in the cytosol. Myo-inositol 1-phosphatase, encoded by k141_21_16.
- Phosphoenolpyruvate + UDP-N-acetyl-D-glucosamine => Phosphate + UDP-N-acetyl-3-O-(1-carboxyvinyl)-D-glucosamine in the cytosol. UDP-N-acetylglucosamine 1-carboxyvinyltransferase, encoded by k141_16_188.
Subsystem: Cell Wall/Membrane/Envelope Metabolism

- 2 H+ + 5,10-Methylenetetrahydrofolate + NADPH => 5-Methyltetrahydrofolate + NADP+ in the cytosol. 5, 10 methylenetetrahydrofolate reductase NADPH (EC 1.5.1.20), encoded by k141_16_43.
Subsystem: Cofactor biosynthesis: Folate biosynthesis

- H+ + Ammonia <=> Ammonium in the cytosol. Ammomnium proton dissociation, spontaneous (no gene).
Subsystem: Other

- ATP + H2O => ADP + H+ + Phosphate in the cytosol. Nucleoside-triphosphatase (ATP) (EC 3.6.1.15, 3.6.1.3, 3.6.1.5, 3.6.1.8, 3.6.3.1, 3.6.3.10, 3.6.3.11, 3.6.3.12, 3.6.3.14, 3.6.3.15, 3.6.3.16, 3.6.3.17, 3.6.3.18, 3.6.3.19, 3.6.3.2, 3.6.3.20, 3.6.3.21, 3.6.3.22, 3.6.3.23, 3.6.3.24, 3.6.3.25, 3.6.3.26, 3.6.3.27, 3.6.3.28, 3.6.3.29, 3.6.3.3, 3.6.3.30, 3.6.3.31, 3.6.3.32, 3.6.3.33, 3.6.3.34, 3.6.3.35, 3.6.3.36, 3.6.3.37, 3.6.3.38, 3.6.3.39, 3.6.3.4, 3.6.3.40, 3.6.3.41, 3.6.3.42, 3.6.3.43, 3.6.3.44, 3.6.3.46, 3.6.3.47, 3.6.3.48, 3.6.3.49, 3.6.3.5, 3.6.3.50, 3.6.3.51, 3.6.3.52, 3.6.3.53, 3.6.3.54, 3.6.3.6, 3.6.3.7, 3.6.3.8, 3.6.3.9, 3.6.4.1, 3.6.4.10, 3.6.4.11, 3.6.4.12, 3.6.4.13, 3.6.4.2, 3.6.4.3, 3.6.4.4, 3.6.4.5, 3.6.4.6, 3.6.4.7, 3.6.4.8, 3.6.4.9), encoded by k141_16_2 or k141_51_112.
- ATP + H2O => ADP + H+ + Phosphate in the cytosol. ATP maintenance requirement (EC 3.6.1.15, 3.6.1.3, 3.6.1.5), no gene assigned.
Subsystem: Biomass and maintenance functions

- All-trans-Heptaprenyl diphosphate + Isopentenyl diphosphate => All-trans-Octaprenyl diphosphate + Diphosphate in the cytosol. R05611, encoded by k141_69_228.
Subsystem: Ubiquinone and other terpenoid-quinone biosynthesis

- H+ + Lipoamide + Pyruvate => S-Acetyldihydrolipoamide + CO2 in the cytosol. Pyruvate dehydrogenase (lipoamide) (EC 1.2.4.1), encoded by k141_16_234.
- S-Acetyldihydrolipoamide + CoA <=> Acetyl-CoA + Dihydrolipoamide in the cytosol. Pyruvate dehydrogenase (dihydrolipoamide) reversible (EC 2.3.1.12, 2.3.1.168), no gene assigned.
Subsystem: Gluconeogenesis

- Phenylethyl alcohol + Pyrroloquinoline-quinone + H+ => Phenylacetaldehyde + Reduced pyrroloquinoline-quinone in the periplasm. PhenylethylalcoholPQQ oxidoreductase, encoded by k141_52_193.
Subsystem: Aromatic Compounds Degradation, Phenylacetyl CoA Catabolom

- 47 GDP + Polyphosphate 50 => 47 GTP + Inorganic triphosphate in the cytosol. Polyphosphate utilization  GDP dependent, encoded by k141_16_221.
- 47 ATP + Inorganic triphosphate <=> 47 ADP + Polyphosphate 50 in the cytosol. Polyphosphate kinase  PolyP synthesis, encoded by k141_16_221.
Subsystem: Inorganic polyphosphates metabolism

- D-4'-Phosphopantothenate + ATP + L-Cysteine => N-((R)-4-Phosphopantothenoyl)-L-cysteine + AMP + H+ + Diphosphate in the cytosol. 4'-Phosphopantothenate:L-cysteine ligase (EC 6.3.2.5), encoded by k141_60_74.
Subsystem: CoA Biosynthesis

- Alpha-D-Ribose 5-phosphate + Uracil => H2O + Pseudouridine 5 phosphate in the cytosol. Pseudouridylate synthase, encoded by k141_52_79.
Subsystem: Translation

- O2 + Pyridoxine => Hydrogen peroxide + Pyridoxal in the cytosol. Pyridoxine oxidase (EC 1.1.3.12, 1.4.3.5), encoded by k141_3_4.
Subsystem: Vitamin B6 metabolism

- 2 Hydrogen peroxide + Pyridoxamine => 2 H2O + Ammonium + 0.5 O2 + Pyridoxal in the cytosol. Pyridoxal oxidase (EC 1.4.3.5), encoded by k141_3_4.
Subsystem: Pyridoxine Metabolism

- H2O + Raffinose => D-Fructose + Melibiose in the cytosol. Raffinose hydrolyzing enzyme (EC 3.2.1.26), encoded by k141_19_15.
Subsystem: Raffinose Metabolism

- 2 H+ + 2 Superoxide anion => Hydrogen peroxide + O2 in the cytosol. Superoxide dismutase (EC 1.15.1.1), encoded by k141_30_4.
Subsystem: ROS Detoxification

- D-Fructose 6-phosphate + UDPglucose => H+ + Sucrose 6-phosphate + UDP in the cytosol. Sucrose phosphate synthase (EC 2.4.1.14), encoded by k141_66_161.
Subsystem: Glycogen and sucrose metabolism

- Fumarate [extracellular space] + Succinate [cytosol] <=> Fumarate [cytosol] + Succinate [extracellular space]. Succinate:fumarate antiporter, encoded by k141_51_13.
Subsystem: FUM transport

- L-Cysteine + 1-deoxy-D-xylulose + L-Tyrosine => 4-Hydroxy-benzyl alcohol + 4-Methyl-5-(2-hydroxyethyl)-thiazole + CO2 + H2O + 2 H+ + Ammonium + Pyruvate in the cytosol. THZSN, encoded by k141_39_54.
Subsystem: Thiamin Biosynthesis

- 2-Oxoglutarate + L-Tryptophan <=> L-Glutamate + Indolepyruvate in the cytosol. Tryptophan transaminase (EC 2.6.1.27), encoded by k141_45_63 or k141_64_125.
Subsystem: Tryptophan metabolism

- H2O + UDP-N-acetyl-D-glucosamine <=> N-Acetyl-D-mannosamine + H+ + UDP in the cytosol. UDP-N-acetyl-D-glucosamine 2-epimerase (Hydrolysis) (EC 3.2.1.183, 5.1.3.14, 5.1.3.7), encoded by k141_38_55 or k141_39_121 or k141_56_77.
- UDP-N-acetyl-D-glucosamine <=> UDP-N-acetyl-D-galactosamine in the cytosol. UDP-N-acetylglucosamine 4-epimerase (EC 5.1.3.2, 5.1.3.7), encoded by k141_38_55 or k141_39_102 or k141_39_117.
Subsystem: Aminosugar metabolism